L_lactis_3A (DriesClose/Validation-PaRMMoSaHN), a genome-scale metabolic model of an organism or community that the file does not name: subsystems with one or two reactions (part 1 of 4)

- H+ + Pyruvate + TPP => CO2 + 2-Hydroxyethyl-ThPP in the cytosol. pyruvate:thiamin diphosphate acetaldehydetransferase (decarboxylating) (EC 2.2.1.6, 4.1.3.18), encoded by EABAIN_00235 and (EABAIN_00240 or EABAIN_06480) and (EABAIN_06315 or EABAIN_06475 or EABAIN_11345).
Subsystem: pyruvate fermentation to acetoin III

- H+ + Pyruvate + TPP => CO2 + 2-Hydroxyethyl-ThPP in the cytosol. pyruvate:thiamin diphosphate acetaldehydetransferase (decarboxylating) (EC 2.2.1.6, 4.1.3.18), encoded by EABAIN_00235 and (EABAIN_00240 or EABAIN_06480) and (EABAIN_06315 or EABAIN_06475 or EABAIN_11345).
Subsystem: acetaldehyde biosynthesis II

- O2 + 2 2-Nitropropane => 2 H+ + 2 Nitrite + 2 Acetone in the cytosol. 2-Nitropropane:oxygen 2-oxidoreductase (EC 1.13.12.16, 1.13.11.32), encoded by EABAIN_09745.
Subsystem: alkylnitronates degradation

- 2 Melitose <=> Sucrose + 1F-alpha-D-Galactosylraffinose in the cytosol. raffinose:raffinose 1F-alpha-D-galactosyltransferase (EC 2.4.1.166), encoded by EABAIN_01225.
- 2 Melitose <=> Sucrose + 3F-alpha-D-Galactosylraffinose in the cytosol. raffinose:raffinose 3F-alpha-D-galactosyltransferase (EC 2.4.1.166), encoded by EABAIN_01225.
Subsystem: lychnose and isolychnose biosynthesis

- 2 Melitose <=> Sucrose + 1F-alpha-D-Galactosylraffinose in the cytosol. raffinose:raffinose 1F-alpha-D-galactosyltransferase (EC 2.4.1.166), encoded by EABAIN_01225.
- 2 Melitose <=> Sucrose + 3F-alpha-D-Galactosylraffinose in the cytosol. raffinose:raffinose 3F-alpha-D-galactosyltransferase (EC 2.4.1.166), encoded by EABAIN_01225.
Subsystem: stellariose and mediose biosynthesis

- 4 H+ + O2 + 4 Fe2+ => 2 H2O + 4 fe3 in the cytosol. Fe(II):oxygen oxidoreductase (EC 1.16.3.1), encoded by EABAIN_12790.
Subsystem: BACTERIOFERRITIN-PWY

- H2O + ATP => Phosphate + H+ + ADP in the cytosol. ATP phosphohydrolase (protein-secreting) (EC 7.1.2.2, 3.6.3.14), encoded by (EABAIN_09625 and EABAIN_09635) or EABAIN_01215 or EABAIN_01505 or EABAIN_01510 or EABAIN_01770 or EABAIN_01775 or EABAIN_03895 or EABAIN_05365 or EABAIN_05520 or EABAIN_06840 or EABAIN_06845 or EABAIN_09280 or EABAIN_09285 or EABAIN_09605 or EABAIN_09790.
- H2O [cytosol] + ATP [cytosol] + kdo2-lipid a [cytosol] => Phosphate [cytosol] + H+ [cytosol] + ADP [cytosol] + kdo2-lipid a [extracellular space]. ATP phosphohydrolase (lipopolysaccharide-exporting) (EC 7.5.2.5, 3.6.3.39), encoded by EABAIN_03895.
Subsystem: PWY2B4Q-9

- H2O + ATP => Phosphate + H+ + ADP in the cytosol. ATP phosphohydrolase (protein-secreting) (EC 7.1.2.2, 3.6.3.14), encoded by (EABAIN_09625 and EABAIN_09635) or EABAIN_01215 or EABAIN_01505 or EABAIN_01510 or EABAIN_01770 or EABAIN_01775 or EABAIN_03895 or EABAIN_05365 or EABAIN_05520 or EABAIN_06840 or EABAIN_06845 or EABAIN_09280 or EABAIN_09285 or EABAIN_09605 or EABAIN_09790.
- H2O [cytosol] + ATP [cytosol] + fe3 [extracellular space] => Phosphate [cytosol] + H+ [cytosol] + fe3 [cytosol] + ADP [cytosol]. ATP phosphohydrolase (ferric-ion-transporting) (EC 3.6.3.30, 7.2.2.e), encoded by EABAIN_01510 or EABAIN_01715 or EABAIN_01860 or EABAIN_01870 or EABAIN_02315 or EABAIN_03895 or EABAIN_04460 or EABAIN_06205 or EABAIN_07085 or EABAIN_07090 or EABAIN_07095 or EABAIN_12835.
Subsystem: arsenate detoxification III (mycothiol)

- H2O + ATP => Phosphate + H+ + ADP in the cytosol. ATP phosphohydrolase (protein-secreting) (EC 7.1.2.2, 3.6.3.14), encoded by (EABAIN_09625 and EABAIN_09635) or EABAIN_01215 or EABAIN_01505 or EABAIN_01510 or EABAIN_01770 or EABAIN_01775 or EABAIN_03895 or EABAIN_05365 or EABAIN_05520 or EABAIN_06840 or EABAIN_06845 or EABAIN_09280 or EABAIN_09285 or EABAIN_09605 or EABAIN_09790.
- H2O [cytosol] + ATP [cytosol] + Puromycin [cytosol] => Phosphate [cytosol] + H+ [cytosol] + ADP [cytosol] + Puromycin [extracellular space]. xenobiotic-transporting ATPase (EC 7.6.2.2, 3.6.3.44), encoded by EABAIN_01505 or EABAIN_01510 or EABAIN_01770 or EABAIN_01775 or EABAIN_03895 or EABAIN_06840 or EABAIN_06845.
Subsystem: oleandomycin activation/inactivation

- H2O + ATP => Phosphate + H+ + ADP in the cytosol. ATP phosphohydrolase (protein-secreting) (EC 7.1.2.2, 3.6.3.14), encoded by (EABAIN_09625 and EABAIN_09635) or EABAIN_01215 or EABAIN_01505 or EABAIN_01510 or EABAIN_01770 or EABAIN_01775 or EABAIN_03895 or EABAIN_05365 or EABAIN_05520 or EABAIN_06840 or EABAIN_06845 or EABAIN_09280 or EABAIN_09285 or EABAIN_09605 or EABAIN_09790.
- H2O [cytosol] + ATP [cytosol] + fe3 [extracellular space] => Phosphate [cytosol] + H+ [cytosol] + fe3 [cytosol] + ADP [cytosol]. ATP phosphohydrolase (ferric-ion-transporting) (EC 3.6.3.30, 7.2.2.e), encoded by EABAIN_01510 or EABAIN_01715 or EABAIN_01860 or EABAIN_01870 or EABAIN_02315 or EABAIN_03895 or EABAIN_04460 or EABAIN_06205 or EABAIN_07085 or EABAIN_07090 or EABAIN_07095 or EABAIN_12835.
Subsystem: arsenate detoxification II

- H2O + ATP => Phosphate + H+ + ADP in the cytosol. ATP phosphohydrolase (protein-secreting) (EC 7.1.2.2, 3.6.3.14), encoded by (EABAIN_09625 and EABAIN_09635) or EABAIN_01215 or EABAIN_01505 or EABAIN_01510 or EABAIN_01770 or EABAIN_01775 or EABAIN_03895 or EABAIN_05365 or EABAIN_05520 or EABAIN_06840 or EABAIN_06845 or EABAIN_09280 or EABAIN_09285 or EABAIN_09605 or EABAIN_09790.
- H2O [cytosol] + ATP [cytosol] + fe3 [extracellular space] => Phosphate [cytosol] + H+ [cytosol] + fe3 [cytosol] + ADP [cytosol]. ATP phosphohydrolase (ferric-ion-transporting) (EC 3.6.3.30, 7.2.2.e), encoded by EABAIN_01510 or EABAIN_01715 or EABAIN_01860 or EABAIN_01870 or EABAIN_02315 or EABAIN_03895 or EABAIN_04460 or EABAIN_06205 or EABAIN_07085 or EABAIN_07090 or EABAIN_07095 or EABAIN_12835.
Subsystem: roxarsone degradation I

- H2O + ATP => Phosphate + H+ + ADP in the cytosol. ATP phosphohydrolase (protein-secreting) (EC 7.1.2.2, 3.6.3.14), encoded by (EABAIN_09625 and EABAIN_09635) or EABAIN_01215 or EABAIN_01505 or EABAIN_01510 or EABAIN_01770 or EABAIN_01775 or EABAIN_03895 or EABAIN_05365 or EABAIN_05520 or EABAIN_06840 or EABAIN_06845 or EABAIN_09280 or EABAIN_09285 or EABAIN_09605 or EABAIN_09790.
- H2O [cytosol] + ATP [cytosol] + kdo2-lipid a [cytosol] => Phosphate [cytosol] + H+ [cytosol] + ADP [cytosol] + kdo2-lipid a [extracellular space]. ATP phosphohydrolase (lipopolysaccharide-exporting) (EC 7.5.2.5, 3.6.3.39), encoded by EABAIN_03895.
Subsystem: PWY-8421

- H2O + ATP => Phosphate + H+ + ADP in the cytosol. ATP phosphohydrolase (protein-secreting) (EC 7.1.2.2, 3.6.3.14), encoded by (EABAIN_09625 and EABAIN_09635) or EABAIN_01215 or EABAIN_01505 or EABAIN_01510 or EABAIN_01770 or EABAIN_01775 or EABAIN_03895 or EABAIN_05365 or EABAIN_05520 or EABAIN_06840 or EABAIN_06845 or EABAIN_09280 or EABAIN_09285 or EABAIN_09605 or EABAIN_09790.
- H2O [cytosol] + ATP [cytosol] + kdo2-lipid a [cytosol] => Phosphate [cytosol] + H+ [cytosol] + ADP [cytosol] + kdo2-lipid a [extracellular space]. ATP phosphohydrolase (lipopolysaccharide-exporting) (EC 7.5.2.5, 3.6.3.39), encoded by EABAIN_03895.
Subsystem: PWY-8422

- H2O + ATP => Phosphate + H+ + ADP in the cytosol. ATP phosphohydrolase (protein-secreting) (EC 7.1.2.2, 3.6.3.14), encoded by (EABAIN_09625 and EABAIN_09635) or EABAIN_01215 or EABAIN_01505 or EABAIN_01510 or EABAIN_01770 or EABAIN_01775 or EABAIN_03895 or EABAIN_05365 or EABAIN_05520 or EABAIN_06840 or EABAIN_06845 or EABAIN_09280 or EABAIN_09285 or EABAIN_09605 or EABAIN_09790.
- H2O [cytosol] + ATP [cytosol] + kdo2-lipid a [cytosol] => Phosphate [cytosol] + H+ [cytosol] + ADP [cytosol] + kdo2-lipid a [extracellular space]. ATP phosphohydrolase (lipopolysaccharide-exporting) (EC 7.5.2.5, 3.6.3.39), encoded by EABAIN_03895.
Subsystem: PWY-8423

- H2O + ATP => Phosphate + H+ + ADP in the cytosol. ATP phosphohydrolase (protein-secreting) (EC 7.1.2.2, 3.6.3.14), encoded by (EABAIN_09625 and EABAIN_09635) or EABAIN_01215 or EABAIN_01505 or EABAIN_01510 or EABAIN_01770 or EABAIN_01775 or EABAIN_03895 or EABAIN_05365 or EABAIN_05520 or EABAIN_06840 or EABAIN_06845 or EABAIN_09280 or EABAIN_09285 or EABAIN_09605 or EABAIN_09790.
- H2O [cytosol] + ATP [cytosol] + Phosphate [extracellular space] => 2 Phosphate [cytosol] + H+ [cytosol] + ADP [cytosol]. phosphate-transporting ATPase (EC 3.6.3.27, 3.A.1.7.-, 7.3.2.1), encoded by EABAIN_01715 or EABAIN_02315 or EABAIN_05365 or EABAIN_06205 or EABAIN_09280 or EABAIN_09285 or EABAIN_09605 or EABAIN_09790 or EABAIN_12315.
Subsystem: PI-ABC-TRANS

- H2O + ATP => Phosphate + H+ + ADP in the cytosol. ATP phosphohydrolase (protein-secreting) (EC 7.1.2.2, 3.6.3.14), encoded by (EABAIN_09625 and EABAIN_09635) or EABAIN_01215 or EABAIN_01505 or EABAIN_01510 or EABAIN_01770 or EABAIN_01775 or EABAIN_03895 or EABAIN_05365 or EABAIN_05520 or EABAIN_06840 or EABAIN_06845 or EABAIN_09280 or EABAIN_09285 or EABAIN_09605 or EABAIN_09790.
- Phosphate [cytosol] + H+ [cytosol] + ADP [cytosol] + 4 Na+ [extracellular space] => H2O [cytosol] + ATP [cytosol] + 4 Na+ [cytosol]. Na+ F1FO ATP synthase (EC 7.2.2.1, 3.6.3.15), encoded by EABAIN_09625 and EABAIN_09635.
Subsystem: NA-F0F1ATPSYN

- 2 fe3 + NADH => H+ + 2 Fe2+ + NAD in the cytosol. Fe2+:NAD+ oxidoreductase (EC 1.16.1.7), no gene assigned.
Subsystem: iron reduction and absorption

- NAD + 2 L-Glutamate <=> H+ + NADH + 2-Oxoglutarate + L-Glutamine in the cytosol. L-glutamate:NAD+ oxidoreductase (transaminating) (EC 1.4.1.14), encoded by EABAIN_06905 and EABAIN_06910.
Subsystem: L-glutamate biosynthesis IV

- H+ + 2-Oxoglutarate + L-Glutamine + NADPH => 2 L-Glutamate + NADP in the cytosol. L-Glutamate:NADP+ oxidoreductase (transaminating) (EC 1.4.1.13, 2.6.1.53), encoded by EABAIN_06905 and EABAIN_06910.
Subsystem: L-glutamine degradation II

- ATP + Nicotinamide ribonucleotide <=> PPi + NAD in the cytosol. ATP:nicotinamide-nucleotide adenylyltransferase (EC 2.7.7.18), encoded by EABAIN_05880.
- ATP + Nicotinate ribonucleotide <=> PPi + Deamido-NAD in the cytosol. ATP:nicotinamide-nucleotide adenylyltransferase (EC 2.7.7.18), encoded by EABAIN_05880.
Subsystem: NAD biosynthesis III (from nicotinamide)

- ATP + Nicotinamide ribonucleotide <=> PPi + NAD in the cytosol. ATP:nicotinamide-nucleotide adenylyltransferase (EC 2.7.7.18), encoded by EABAIN_05880.
- ATP + Nicotinate ribonucleotide <=> PPi + Deamido-NAD in the cytosol. ATP:nicotinamide-nucleotide adenylyltransferase (EC 2.7.7.18), encoded by EABAIN_05880.
Subsystem: NAD salvage pathway IV (from nicotinamide riboside)

- H2O + CO2 + 2 ATP + NH3 => Phosphate + 3 H+ + 2 ADP + Carbamoylphosphate in the cytosol. Carbon-dioxide:ammonia ligase (ADP-forming,carbamate-phosphorylating) (EC 6.3.4.16, 2.7.2.5), encoded by EABAIN_07310.
Subsystem: guadinomine B biosynthesis

- Riboflavin + ATP => H+ + ADP + FMN in the cytosol. ATP:riboflavin 5'-phosphotransferase (EC 2.7.1.26), encoded by EABAIN_06015.
- ATP + FMN <=> PPi + FAD in the cytosol. ATP:FMN adenylyltransferase (EC 2.7.7.2), encoded by EABAIN_06015.
Subsystem: flavin biosynthesis IV (mammalian)

- H2O + ATP + L-Methionine => PPi + Phosphate + H+ + S-Adenosyl-L-methionine in the cytosol. ATP:L-methionine S-adenosyltransferase (EC 2.5.1.6, 2.4.2.13), encoded by EABAIN_10630.
- H2O + ATP + Selenomethionine => PPi + Phosphate + H+ + Se-Adenosylselenomethionine in the cytosol. ATP:L-selenomethione S-adenosyltransferase (EC 2.5.1.6, 2.4.2.13), encoded by EABAIN_10630.
Subsystem: ethylene biosynthesis I (plants)

- H2O + ATP + L-Methionine => PPi + Phosphate + H+ + S-Adenosyl-L-methionine in the cytosol. ATP:L-methionine S-adenosyltransferase (EC 2.5.1.6, 2.4.2.13), encoded by EABAIN_10630.
- H2O + ATP + Selenomethionine => PPi + Phosphate + H+ + Se-Adenosylselenomethionine in the cytosol. ATP:L-selenomethione S-adenosyltransferase (EC 2.5.1.6, 2.4.2.13), encoded by EABAIN_10630.
Subsystem: L-methionine degradation I (to L-homocysteine)

- H2O + ATP + L-Methionine => PPi + Phosphate + H+ + S-Adenosyl-L-methionine in the cytosol. ATP:L-methionine S-adenosyltransferase (EC 2.5.1.6, 2.4.2.13), encoded by EABAIN_10630.
- H2O + ATP + Selenomethionine => PPi + Phosphate + H+ + Se-Adenosylselenomethionine in the cytosol. ATP:L-selenomethione S-adenosyltransferase (EC 2.5.1.6, 2.4.2.13), encoded by EABAIN_10630.
Subsystem: 2'-deoxymugineic acid phytosiderophore biosynthesis

- H2O + ATP + L-Methionine => PPi + Phosphate + H+ + S-Adenosyl-L-methionine in the cytosol. ATP:L-methionine S-adenosyltransferase (EC 2.5.1.6, 2.4.2.13), encoded by EABAIN_10630.
- H2O + ATP + Selenomethionine => PPi + Phosphate + H+ + Se-Adenosylselenomethionine in the cytosol. ATP:L-selenomethione S-adenosyltransferase (EC 2.5.1.6, 2.4.2.13), encoded by EABAIN_10630.
Subsystem: S-adenosyl-L-methionine biosynthesis

- H2O + Adenosine 3-5-bisphosphate => Phosphate + AMP in the cytosol. Adenosine 3',5'-bisphosphate 3'-phosphohydrolase (EC 3.1.3.7), encoded by EABAIN_04000.
- H2O + 3-phosphoadenylylsulfate => Phosphate + APS in the cytosol. 3'-Phospho-5'-adenylyl sulfate 3'-phosphohydrolase (EC 3.1.3.7), encoded by EABAIN_04000.
Subsystem: SO4ASSIM-PWY2

- NAD + L-Malate => CO2 + Pyruvate + NADH in the cytosol. (S)-malate:NAD+ oxidoreductase (decarboxylating) (EC 1.1.1.38), encoded by EABAIN_05255.
- H+ + Oxaloacetate => CO2 + Pyruvate in the cytosol. oxaloacetate carboxy-lyase (pyruvate-forming) (EC 1.1.1.38), encoded by EABAIN_03340.
Subsystem: L-malate degradation II

- NAD + D-Malate => CO2 + Pyruvate + NADH in the cytosol. (R)-Malate:NAD+ oxidoreductase (decarboxylating) (EC 1.1.1.83), encoded by EABAIN_06450.
Subsystem: D-malate degradation

- NAD + D-Malate => CO2 + Pyruvate + NADH in the cytosol. (R)-Malate:NAD+ oxidoreductase (decarboxylating) (EC 1.1.1.83), encoded by EABAIN_06450.
- D-Malate <=> H2O + Maleate in the cytosol. (R)-Malate hydro-lyase (EC 4.2.1.31), encoded by EABAIN_06455 and EABAIN_06460.
Subsystem: gentisate degradation II

- H+ + Oxaloacetate => CO2 + Pyruvate in the cytosol. oxaloacetate carboxy-lyase (pyruvate-forming) (EC 1.1.1.38), encoded by EABAIN_03340.
- (2R)-2-hydroxy-4-oxopentanedioate <=> Pyruvate + Glyoxalate in the cytosol. D-4-Hydroxy-2-oxoglutarate glyoxylate-lyase (EC 4.1.2.55, 4.1.2.14), encoded by EABAIN_03340 or EABAIN_08780.
Subsystem: methylgallate degradation

- H+ + Oxaloacetate => CO2 + Pyruvate in the cytosol. oxaloacetate carboxy-lyase (pyruvate-forming) (EC 1.1.1.38), encoded by EABAIN_03340.
- (2R)-2-hydroxy-4-oxopentanedioate <=> Pyruvate + Glyoxalate in the cytosol. D-4-Hydroxy-2-oxoglutarate glyoxylate-lyase (EC 4.1.2.55, 4.1.2.14), encoded by EABAIN_03340 or EABAIN_08780.
Subsystem: protocatechuate degradation I (meta-cleavage pathway)

- H+ + Oxaloacetate => CO2 + Pyruvate in the cytosol. oxaloacetate carboxy-lyase (pyruvate-forming) (EC 1.1.1.38), encoded by EABAIN_03340.
Subsystem: C4 photosynthetic carbon assimilation cycle, NADP-ME type

- L-Serine => Pyruvate + NH3 in the cytosol. L-serine ammonia-lyase (EC 4.3.1.19, 4.2.1.16), encoded by EABAIN_04440 and EABAIN_04445.
- L-Threonine => NH3 + 2-Oxobutyrate in the cytosol. L-threonine ammonia-lyase (2-oxobutanoate-forming) (EC 4.3.1.19, 4.2.1.16), encoded by EABAIN_06490.
Subsystem: hypoglycin biosynthesis

- NAD + CoA + Acetaldehyde <=> H+ + NADH + Acetyl-CoA in the cytosol. acetaldehyde:NAD+ oxidoreductase (CoA-acetylating) (EC 1.2.1.10), encoded by EABAIN_11850.
- NAD + CoA + Butanal <=> H+ + NADH + Butyryl-CoA in the cytosol. butanal:NAD+ oxidoreductase (CoA-acylating) (EC 1.2.1.10), encoded by EABAIN_11850.
Subsystem: 2-aminoethylphosphonate degradation I

- NAD + CoA + Acetaldehyde <=> H+ + NADH + Acetyl-CoA in the cytosol. acetaldehyde:NAD+ oxidoreductase (CoA-acetylating) (EC 1.2.1.10), encoded by EABAIN_11850.
- NAD + CoA + Butanal <=> H+ + NADH + Butyryl-CoA in the cytosol. butanal:NAD+ oxidoreductase (CoA-acylating) (EC 1.2.1.10), encoded by EABAIN_11850.
Subsystem: 2-hydroxypenta-2,4-dienoate degradation

- NAD + CoA + Acetaldehyde <=> H+ + NADH + Acetyl-CoA in the cytosol. acetaldehyde:NAD+ oxidoreductase (CoA-acetylating) (EC 1.2.1.10), encoded by EABAIN_11850.
- NAD + CoA + Butanal <=> H+ + NADH + Butyryl-CoA in the cytosol. butanal:NAD+ oxidoreductase (CoA-acylating) (EC 1.2.1.10), encoded by EABAIN_11850.
Subsystem: L-threonine degradation IV

- NAD + CoA + Acetaldehyde <=> H+ + NADH + Acetyl-CoA in the cytosol. acetaldehyde:NAD+ oxidoreductase (CoA-acetylating) (EC 1.2.1.10), encoded by EABAIN_11850.
- NAD + CoA + Butanal <=> H+ + NADH + Butyryl-CoA in the cytosol. butanal:NAD+ oxidoreductase (CoA-acylating) (EC 1.2.1.10), encoded by EABAIN_11850.
Subsystem: triethylamine degradation

- NAD + CoA + Acetaldehyde <=> H+ + NADH + Acetyl-CoA in the cytosol. acetaldehyde:NAD+ oxidoreductase (CoA-acetylating) (EC 1.2.1.10), encoded by EABAIN_11850.
- NAD + CoA + Butanal <=> H+ + NADH + Butyryl-CoA in the cytosol. butanal:NAD+ oxidoreductase (CoA-acylating) (EC 1.2.1.10), encoded by EABAIN_11850.
Subsystem: sulfoacetaldehyde degradation IV

- Phosphate + Acetyl-CoA <=> CoA + Acetylphosphate in the cytosol. acetyl-CoA:phosphate acetyltransferase (EC 2.3.1.8), encoded by EABAIN_08950.
- ATP + Acetate <=> ADP + Acetylphosphate in the cytosol. ATP:acetate phosphotransferase (EC 2.7.2.1), encoded by EABAIN_11190 or EABAIN_11195.
Subsystem: methanogenesis from acetate

- Phosphate + Acetyl-CoA <=> CoA + Acetylphosphate in the cytosol. acetyl-CoA:phosphate acetyltransferase (EC 2.3.1.8), encoded by EABAIN_08950.
- ATP + Acetate <=> ADP + Acetylphosphate in the cytosol. ATP:acetate phosphotransferase (EC 2.7.2.1), encoded by EABAIN_11190 or EABAIN_11195.
Subsystem: gallate degradation III (anaerobic)

- Phosphate + Acetyl-CoA <=> CoA + Acetylphosphate in the cytosol. acetyl-CoA:phosphate acetyltransferase (EC 2.3.1.8), encoded by EABAIN_08950.
- ATP + Acetate <=> ADP + Acetylphosphate in the cytosol. ATP:acetate phosphotransferase (EC 2.7.2.1), encoded by EABAIN_11190 or EABAIN_11195.
Subsystem: acetate and ATP formation from acetyl-CoA I

- Phosphate + Acetyl-CoA <=> CoA + Acetylphosphate in the cytosol. acetyl-CoA:phosphate acetyltransferase (EC 2.3.1.8), encoded by EABAIN_08950.
- Phosphate + Sulfoacetaldehyde => Acetylphosphate + Sulfite in the cytosol. acetyl-phosphate:sulfite S-acetyltransferase (acyl-phosphate hydrolysing, 2-oxoethyl-forming) (EC 2.3.3.15, 4.4.1.12), encoded by EABAIN_06475 or EABAIN_11345.
Subsystem: sulfoacetaldehyde degradation I

- Phosphate + Acetyl-CoA <=> CoA + Acetylphosphate in the cytosol. acetyl-CoA:phosphate acetyltransferase (EC 2.3.1.8), encoded by EABAIN_08950.
- ATP + Acetate <=> ADP + Acetylphosphate in the cytosol. ATP:acetate phosphotransferase (EC 2.7.2.1), encoded by EABAIN_11190 or EABAIN_11195.
Subsystem: pyruvate fermentation to acetate II

- Phosphate + Acetyl-CoA <=> CoA + Acetylphosphate in the cytosol. acetyl-CoA:phosphate acetyltransferase (EC 2.3.1.8), encoded by EABAIN_08950.
- Phosphate + Sulfoacetaldehyde => Acetylphosphate + Sulfite in the cytosol. acetyl-phosphate:sulfite S-acetyltransferase (acyl-phosphate hydrolysing, 2-oxoethyl-forming) (EC 2.3.3.15, 4.4.1.12), encoded by EABAIN_06475 or EABAIN_11345.
Subsystem: sulfolactate degradation II

- 2 Acetyl-CoA <=> CoA + Acetoacetyl-CoA in the cytosol. Acetyl-CoA:acetyl-CoA C-acetyltransferase (EC 2.3.1.16, 2.3.1.9), encoded by EABAIN_08110 or EABAIN_09725.
- Acetyl-CoA + Butyryl-CoA <=> CoA + 3-Oxohexanoyl-CoA in the cytosol. butanoyl-CoA:acetyl-CoA C-butanoyltransferase (EC 2.3.1.9, 2.3.1.16), encoded by EABAIN_08110 or EABAIN_09725.
Subsystem: acetoacetate degradation (to acetyl CoA)

- 2 Acetyl-CoA <=> CoA + Acetoacetyl-CoA in the cytosol. Acetyl-CoA:acetyl-CoA C-acetyltransferase (EC 2.3.1.16, 2.3.1.9), encoded by EABAIN_08110 or EABAIN_09725.
- Acetyl-CoA + Butyryl-CoA <=> CoA + 3-Oxohexanoyl-CoA in the cytosol. butanoyl-CoA:acetyl-CoA C-butanoyltransferase (EC 2.3.1.9, 2.3.1.16), encoded by EABAIN_08110 or EABAIN_09725.
Subsystem: ketolysis

- H2O + L-Glutamate + NADP <=> H+ + 2-Oxoglutarate + NADPH + NH3 in the cytosol. L-Glutamate:NADP+ oxidoreductase (deaminating) (EC 1.4.1.4), encoded by EABAIN_06905 and EABAIN_06910.
Subsystem: L-glutamate biosynthesis II

- H2O + L-Glutamate + NADP <=> H+ + 2-Oxoglutarate + NADPH + NH3 in the cytosol. L-Glutamate:NADP+ oxidoreductase (deaminating) (EC 1.4.1.4), encoded by EABAIN_06905 and EABAIN_06910.
Subsystem: L-glutamate biosynthesis III

- H2O + L-Glutamate + NADP <=> H+ + 2-Oxoglutarate + NADPH + NH3 in the cytosol. L-Glutamate:NADP+ oxidoreductase (deaminating) (EC 1.4.1.4), encoded by EABAIN_06905 and EABAIN_06910.
Subsystem: L-glutamate degradation X

- H2O + L-Glutamine => L-Glutamate + NH3 in the cytosol. L-Glutamine amidohydrolase (EC 3.5.1.38, 3.5.1.2), encoded by EABAIN_06415 and EABAIN_07905.
- H2O + D-Glutamine => NH3 + D-Glutamate in the cytosol. D-Glutamine amidohydrolase (EC 3.5.1.38, 3.5.1.2), encoded by EABAIN_06415 and EABAIN_07905.
Subsystem: L-glutamine degradation I

- H2O + L-Glutamine => L-Glutamate + NH3 in the cytosol. L-Glutamine amidohydrolase (EC 3.5.1.38, 3.5.1.2), encoded by EABAIN_06415 and EABAIN_07905.
- H2O + D-Glutamine => NH3 + D-Glutamate in the cytosol. D-Glutamine amidohydrolase (EC 3.5.1.38, 3.5.1.2), encoded by EABAIN_06415 and EABAIN_07905.
Subsystem: L-glutamate biosynthesis I

- 2-Oxoglutarate + L-Alanine <=> Pyruvate + L-Glutamate in the cytosol. L-Alanine:2-oxoglutarate aminotransferase (EC 2.6.1.2), encoded by EABAIN_00975.
- NAD + D-Lactate <=> H+ + Pyruvate + NADH in the cytosol. (R)-Lactate:NAD+ oxidoreductase (EC 1.1.1.28), no gene assigned.
Subsystem: L-alanine degradation II (to D-lactate)

- 2-Oxoglutarate + L-Alanine <=> Pyruvate + L-Glutamate in the cytosol. L-Alanine:2-oxoglutarate aminotransferase (EC 2.6.1.2), encoded by EABAIN_00975.
Subsystem: L-alanine degradation III

- 2-Oxoglutarate + L-Alanine <=> Pyruvate + L-Glutamate in the cytosol. L-Alanine:2-oxoglutarate aminotransferase (EC 2.6.1.2), encoded by EABAIN_00975.
Subsystem: L-alanine biosynthesis II

- 2-Oxoglutarate + L-Alanine <=> Pyruvate + L-Glutamate in the cytosol. L-Alanine:2-oxoglutarate aminotransferase (EC 2.6.1.2), encoded by EABAIN_00975.
- H+ + CO2 + Acetyl-CoA + 2 Reducedferredoxin <=> Pyruvate + CoA + 2 Oxidizedferredoxin in the cytosol. pyruvate ferredoxin oxidoreductase (EC 1.2.7.1), no gene assigned.
Subsystem: PWY-8189

- H2O + NADP + 2,5-Dioxopentanoate <=> 2 H+ + 2-Oxoglutarate + NADPH in the cytosol. 2,5-dioxopentanoate:NADP+ 5-oxidoreductase (EC 1.2.1.3, 1.1.1.70), encoded by EABAIN_11850.
Subsystem: trans-4-hydroxy-L-proline degradation II

- H2O + NADP + 2,5-Dioxopentanoate <=> 2 H+ + 2-Oxoglutarate + NADPH in the cytosol. 2,5-dioxopentanoate:NADP+ 5-oxidoreductase (EC 1.2.1.3, 1.1.1.70), encoded by EABAIN_11850.
- L-Arabinonate => H2O + 2-Dehydro-3-deoxy-L-pentonate in the cytosol. L-Arabinonate hydro-lyase (EC 4.2.1.25), encoded by EABAIN_06470.
Subsystem: L-arabinose degradation III

- H2O + NADP + 2,5-Dioxopentanoate <=> 2 H+ + 2-Oxoglutarate + NADPH in the cytosol. 2,5-dioxopentanoate:NADP+ 5-oxidoreductase (EC 1.2.1.3, 1.1.1.70), encoded by EABAIN_11850.
Subsystem: D-arabinose degradation III

- H2O + NADP + 2,5-Dioxopentanoate <=> 2 H+ + 2-Oxoglutarate + NADPH in the cytosol. 2,5-dioxopentanoate:NADP+ 5-oxidoreductase (EC 1.2.1.3, 1.1.1.70), encoded by EABAIN_11850.
Subsystem: D-galacturonate degradation II

- H2O + NADP + 2,5-Dioxopentanoate <=> 2 H+ + 2-Oxoglutarate + NADPH in the cytosol. 2,5-dioxopentanoate:NADP+ 5-oxidoreductase (EC 1.2.1.3, 1.1.1.70), encoded by EABAIN_11850.
Subsystem: D-galactarate degradation II

- H2O + NADP + 2,5-Dioxopentanoate <=> 2 H+ + 2-Oxoglutarate + NADPH in the cytosol. 2,5-dioxopentanoate:NADP+ 5-oxidoreductase (EC 1.2.1.3, 1.1.1.70), encoded by EABAIN_11850.
Subsystem: D-glucarate degradation II

- H2O + NADP + 2,5-Dioxopentanoate <=> 2 H+ + 2-Oxoglutarate + NADPH in the cytosol. 2,5-dioxopentanoate:NADP+ 5-oxidoreductase (EC 1.2.1.3, 1.1.1.70), encoded by EABAIN_11850.
Subsystem: D-glucuronate degradation II

- H2O + NADP + 2,5-Dioxopentanoate <=> 2 H+ + 2-Oxoglutarate + NADPH in the cytosol. 2,5-dioxopentanoate:NADP+ 5-oxidoreductase (EC 1.2.1.3, 1.1.1.70), encoded by EABAIN_11850.
- D-Xylonate => H2O + 2-Dehydro-3-deoxy-D-xylonate in the cytosol. D-Xylonate hydro-lyase (EC 4.2.1.82), encoded by EABAIN_06470.
Subsystem: D-xylose degradation III

- H2O + NADP + 2,5-Dioxopentanoate <=> 2 H+ + 2-Oxoglutarate + NADPH in the cytosol. 2,5-dioxopentanoate:NADP+ 5-oxidoreductase (EC 1.2.1.3, 1.1.1.70), encoded by EABAIN_11850.
Subsystem: L-lyxonate degradation

- H2O + NADP + 2,5-Dioxopentanoate <=> 2 H+ + 2-Oxoglutarate + NADPH in the cytosol. 2,5-dioxopentanoate:NADP+ 5-oxidoreductase (EC 1.2.1.3, 1.1.1.70), encoded by EABAIN_11850.
- D-Xylonate => H2O + 2-Dehydro-3-deoxy-D-xylonate in the cytosol. D-Xylonate hydro-lyase (EC 4.2.1.82), encoded by EABAIN_06470.
Subsystem: D-xylose degradation V

- H+ + CoA + Homocitrate <=> H2O + 2-Oxoglutarate + Acetyl-CoA in the cytosol. acetyl-CoA:2-oxoglutarate C-acetyltransferase (thioester-hydrolysing, carboxymethyl forming) (EC 2.3.3.14, 4.1.3.21), no gene assigned.
Subsystem: FeMo cofactor biosynthesis

- 2 H+ + O2 + Oxalate => 2 CO2 + H2O2 in the cytosol. oxalate:oxygen oxidoreductase (EC 1.2.3.4), encoded by EABAIN_09625.
Subsystem: oxalate degradation IV

- 2 H+ + 2 O2- => O2 + H2O2 in the cytosol. Superoxide:superoxide oxidoreductase (EC 1.15.1.1), encoded by EABAIN_02245.
Subsystem: superoxide radicals degradation

- ATP + Acetate <=> ADP + Acetylphosphate in the cytosol. ATP:acetate phosphotransferase (EC 2.7.2.1), encoded by EABAIN_11190 or EABAIN_11195.
- H2O + 5-10-Methenyltetrahydrofolate <=> H+ + 10-Formyltetrahydrofolate in the cytosol. 5,10-Methenyltetrahydrofolate 5-hydrolase(decyclizing) (EC 3.5.4.9), encoded by EABAIN_04590.
Subsystem: purine nucleobases degradation I (anaerobic)

- ATP + Acetate <=> ADP + Acetylphosphate in the cytosol. ATP:acetate phosphotransferase (EC 2.7.2.1), encoded by EABAIN_11190 or EABAIN_11195.
Subsystem: glycine degradation (Stickland reaction)

- S-Adenosyl-L-methionine + Glycine <=> H+ + S-Adenosyl-homocysteine + Sarcosine in the cytosol. S-Adenosyl-L-methionine:glycine N-methyltransferase (EC 2.1.1.20), encoded by EABAIN_01355.
Subsystem: glycine betaine biosynthesis IV (from glycine)

- Glyoxalate + L-Alanine => Pyruvate + Glycine in the cytosol. L-Alanine:glyoxylate aminotransferase (EC 2.6.1.44), encoded by EABAIN_02415 or EABAIN_04320.
Subsystem: glycine biosynthesis III

- L-Alanine <=> D-Alanine in the cytosol. alanine racemase (EC 5.1.1.10, 5.1.1.1), encoded by EABAIN_04520.
Subsystem: L-alanine degradation I

- L-Alanine <=> D-Alanine in the cytosol. alanine racemase (EC 5.1.1.10, 5.1.1.1), encoded by EABAIN_04520.
Subsystem: ansatrienin biosynthesis

- L-Alanine <=> D-Alanine in the cytosol. alanine racemase (EC 5.1.1.10, 5.1.1.1), encoded by EABAIN_04520.
Subsystem: PWY-8072

- UDP-N-acetylglucosamine <=> UDP-N-acetyl-D-galactosamine in the cytosol. UDP-N-acetyl-D-glucosamine 4-epimerase (EC 5.1.3.2), encoded by EABAIN_01245 or EABAIN_11010.
Subsystem: UDP-N-acetyl-D-galactosamine biosynthesis I

- UDP-N-acetylglucosamine <=> UDP-N-acetyl-D-galactosamine in the cytosol. UDP-N-acetyl-D-glucosamine 4-epimerase (EC 5.1.3.2), encoded by EABAIN_01245 or EABAIN_11010.
Subsystem: teichuronic acid biosynthesis (B. subtilis 168)

- L-Lysine <=> D-Lysine in the cytosol. lysine racemase (EC 5.1.1.10, 5.1.1.5), encoded by EABAIN_04520.
- 2-Oxoglutarate + L-2-Aminoadipate <=> L-Glutamate + 2-Oxoadipate in the cytosol. L-2-Aminoadipate:2-oxoglutarate aminotransferase (EC 2.6.1.39), encoded by EABAIN_00200 or EABAIN_10010.
Subsystem: L-lysine degradation V

- ATP + L-Aspartate <=> ADP + 4-Phospho-L-aspartate in the cytosol. ATP:L-aspartate 4-phosphotransferase (EC 2.7.2.4), encoded by EABAIN_04025.
- Phosphate + NADP + L-Aspartate4-semialdehyde <=> H+ + NADPH + 4-Phospho-L-aspartate in the cytosol. L-Aspartate-4-semialdehyde:NADP+ oxidoreductase (phosphorylating) (EC 1.2.1.11), encoded by EABAIN_08735.
Subsystem: 3-dehydroquinate biosynthesis II (archaea)

- ATP + L-Aspartate <=> ADP + 4-Phospho-L-aspartate in the cytosol. ATP:L-aspartate 4-phosphotransferase (EC 2.7.2.4), encoded by EABAIN_04025.
- Phosphate + NADP + L-Aspartate4-semialdehyde <=> H+ + NADPH + 4-Phospho-L-aspartate in the cytosol. L-Aspartate-4-semialdehyde:NADP+ oxidoreductase (phosphorylating) (EC 1.2.1.11), encoded by EABAIN_08735.
Subsystem: spermidine biosynthesis II

- ATP + L-Aspartate <=> ADP + 4-Phospho-L-aspartate in the cytosol. ATP:L-aspartate 4-phosphotransferase (EC 2.7.2.4), encoded by EABAIN_04025.
- Phosphate + NADP + L-Aspartate4-semialdehyde <=> H+ + NADPH + 4-Phospho-L-aspartate in the cytosol. L-Aspartate-4-semialdehyde:NADP+ oxidoreductase (phosphorylating) (EC 1.2.1.11), encoded by EABAIN_08735.
Subsystem: grixazone biosynthesis

- ATP + L-Aspartate <=> ADP + 4-Phospho-L-aspartate in the cytosol. ATP:L-aspartate 4-phosphotransferase (EC 2.7.2.4), encoded by EABAIN_04025.
- Phosphate + NADP + L-Aspartate4-semialdehyde <=> H+ + NADPH + 4-Phospho-L-aspartate in the cytosol. L-Aspartate-4-semialdehyde:NADP+ oxidoreductase (phosphorylating) (EC 1.2.1.11), encoded by EABAIN_08735.
Subsystem: L-methionine biosynthesis IV

- ATP + L-Aspartate <=> ADP + 4-Phospho-L-aspartate in the cytosol. ATP:L-aspartate 4-phosphotransferase (EC 2.7.2.4), encoded by EABAIN_04025.
- Phosphate + NADP + L-Aspartate4-semialdehyde <=> H+ + NADPH + 4-Phospho-L-aspartate in the cytosol. L-Aspartate-4-semialdehyde:NADP+ oxidoreductase (phosphorylating) (EC 1.2.1.11), encoded by EABAIN_08735.
Subsystem: cremeomycin biosynthesis

- ATP + L-Aspartate <=> ADP + 4-Phospho-L-aspartate in the cytosol. ATP:L-aspartate 4-phosphotransferase (EC 2.7.2.4), encoded by EABAIN_04025.
- Phosphate + NADP + L-Aspartate4-semialdehyde <=> H+ + NADPH + 4-Phospho-L-aspartate in the cytosol. L-Aspartate-4-semialdehyde:NADP+ oxidoreductase (phosphorylating) (EC 1.2.1.11), encoded by EABAIN_08735.
Subsystem: PWY-6559-2

- ATP + NH3 + L-Aspartate => PPi + 2 H+ + AMP + L-Asparagine in the cytosol. L-Aspartate:ammonia ligase (AMP-forming) (EC 6.3.1.1), encoded by EABAIN_01985 or EABAIN_12225.
- H2O + ATP + L-Glutamine + L-Aspartate => PPi + 2 H+ + L-Glutamate + AMP + L-Asparagine in the cytosol. L-aspartate:L-glutamine amido-ligase (AMP-forming) (EC 6.3.5.4), encoded by EABAIN_12225.
Subsystem: L-asparagine biosynthesis I

- ATP + NH3 + L-Aspartate => PPi + 2 H+ + AMP + L-Asparagine in the cytosol. L-Aspartate:ammonia ligase (AMP-forming) (EC 6.3.1.1), encoded by EABAIN_01985 or EABAIN_12225.
Subsystem: L-asparagine biosynthesis II

- H2O + L-Asparagine => NH3 + L-Aspartate in the cytosol. L-Asparagine amidohydrolase (EC 3.5.1.38, 3.5.1.1), encoded by EABAIN_04005.
Subsystem: L-asparagine degradation I

- H2O + L-Asparagine => NH3 + L-Aspartate in the cytosol. L-Asparagine amidohydrolase (EC 3.5.1.38, 3.5.1.1), encoded by EABAIN_04005.
Subsystem: PWY-8402

- H+ + L-Aspartate => CO2 + beta-Alanine in the cytosol. L-aspartate 1-carboxy-lyase (beta-alanine-forming) (EC 4.1.1.15), encoded by EABAIN_06930.
Subsystem: beta-alanine biosynthesis III

- Riboflavin + ATP => H+ + ADP + FMN in the cytosol. ATP:riboflavin 5'-phosphotransferase (EC 2.7.1.26), encoded by EABAIN_06015.
Subsystem: 5,6-dimethylbenzimidazole biosynthesis I (aerobic)

- Riboflavin + ATP => H+ + ADP + FMN in the cytosol. ATP:riboflavin 5'-phosphotransferase (EC 2.7.1.26), encoded by EABAIN_06015.
Subsystem: roseoflavin biosynthesis

- H2O + L-Arginine => Citrulline + NH3 in the cytosol. L-Arginine iminohydrolase (EC 3.5.3.6), encoded by EABAIN_11305.
- Carbamoylphosphate + Ornithine => Phosphate + H+ + Citrulline in the cytosol. Carbamoyl-phosphate:L-ornithine carbamoyltransferase (EC 2.1.3.3), encoded by EABAIN_04330 or EABAIN_09205 or EABAIN_11300.
Subsystem: L-ornithine degradation II (Stickland reaction)

- H2O + L-Arginine => Citrulline + NH3 in the cytosol. L-Arginine iminohydrolase (EC 3.5.3.6), encoded by EABAIN_11305.
Subsystem: PWY4

- Acetyl-CoA + L-Serine => CoA + O-Acetyl-L-serine in the cytosol. acetyl-CoA:L-serine O-acetyltransferase (EC 2.3.1.30), encoded by EABAIN_10380.
Subsystem: D-cycloserine biosynthesis

- Acetyl-CoA + L-Serine => CoA + O-Acetyl-L-serine in the cytosol. acetyl-CoA:L-serine O-acetyltransferase (EC 2.3.1.30), encoded by EABAIN_10380.
- Oxalyl-CoA + L-2,3-Diaminopropionate => H+ + CoA + N3-Oxalyl-L-2,3-diaminopropanoate in the cytosol. Oxalyl-CoA:L-2,3-diaminopropanoate N3-oxalyltransferase (EC 2.3.1.58), encoded by EABAIN_02550 or EABAIN_04235.
Subsystem: N-3-oxalyl-L-2,3-diaminopropanoate biosynthesis

- ATP + Thiamin => H+ + TPP + AMP in the cytosol. ATP:thiamine diphosphotransferase (EC 2.7.6.2), no gene assigned.
- TPP + ATP => ADP + Thiamin triphosphate in the cytosol. ATP:thiamine-diphosphate phosphotransferase (EC 2.7.6.2), no gene assigned.
Subsystem: thiamine salvage III

- TPP + ATP => ADP + Thiamin triphosphate in the cytosol. ATP:thiamine-diphosphate phosphotransferase (EC 2.7.6.2), no gene assigned.
Subsystem: thiamine triphosphate metabolism

- 2-Oxoglutarate + L-Tryptophan <=> L-Glutamate + Indolepyruvate in the cytosol. L-Tryptophan:2-oxoglutarate aminotransferase (EC 2.6.1.1, 2.6.1.57, 2.6.1.27), encoded by EABAIN_00200 or EABAIN_00975 or EABAIN_10010.
- 2-Oxoglutarate + 5-Hydroxy-L-tryptophan <=> L-Glutamate + 5-Hydroxyindolepyruvate in the cytosol. 5-Hydroxy-L-tryptophan:2-oxoglutarate aminotransferase (EC 2.6.1.1, 2.6.1.57, 2.6.1.27), encoded by EABAIN_00200 or EABAIN_00975 or EABAIN_10010.
Subsystem: (S)-reticuline biosynthesis I